Cysteine and methionine metabolism in Azorhizobium caulinodans ORS 571
Subsystem of KBase model GCF_000010525.1, a genome-scale metabolic model of Azorhizobium caulinodans ORS 571. It holds 16 reactions and 20 genes.
The model file names no subsystems; reactions are grouped by the subsystem or pathway that their identifiers have in BiGG, VMH, KEGG or MetaCyc, so a group may be only a fragment of its pathway.

reaction | equation | compartment | EC | gene rule | PMID
acetyl-CoA:L-serine O-acetyltransferase | Acetyl-CoA + L-Serine → CoA + O-Acetyl-L-serine | cytosol | 2.3.1.30 | AZC_RS17795 and AZC_RS17435 | -
O3-acetyl-L-serine:hydrogen-sulfide 2-amino-2-carboxyethyltransferase | H2S + O-Acetyl-L-serine → Acetate + L-Cysteine | cytosol | 2.5.1.47, 2.5.1.65 | AZC_RS14610 and AZC_RS03625 and AZC_RS00140 | -
L-Cysteine hydrogen-sulfide-lyase (deaminating; pyruvate-forming) | H2O + L-Cysteine → NH3 + Pyruvate + H+ + H2S | cytosol | 4.1.99.1, 4.4.1.1, 4.4.1.28 | AZC_RS08210 | -
O4-succinyl-L-homoserine:hydrogen sulfide S-(3-amino-3-carboxypropyl)transferase | H2S + O-Succinyl-L-homoserine → Succinate + Homocysteine | cytosol | 2.5.1.-, 2.5.1.48 | AZC_RS11290 and AZC_RS20625 and AZC_RS11285 and AZC_RS16705 | -
5-Methyltetrahydrofolate:L-homocysteine S-methyltransferase | Homocysteine + 5-Methyltetrahydrofolate ⇌ L-Methionine + Tetrahydrofolate | cytosol | 2.1.1.13 | AZC_RS22260 | -
ATP:L-methionine S-adenosyltransferase | H2O + ATP + L-Methionine → Phosphate + PPi + S-Adenosyl-L-methionine + H+ | cytosol | 2.5.1.6 | AZC_RS00075 | -
S-adenosyl-L-methionine carboxy-lyase [(5-deoxy-5-adenosyl)(3-aminopropyl)methylsulfonium-forming] | S-Adenosyl-L-methionine + H+ → CO2 + S-Adenosylmethioninamine | cytosol | 4.1.1.50 | - | -
S-Adenosylmethioninamine:putrescine 3-aminopropyltransferase | Putrescine + S-Adenosylmethioninamine → H+ + 5-Methylthioadenosine + Spermidine | cytosol | 2.5.1.16 | AZC_RS12840 | -
Methylthioadenosine methylthioribohydrolase | H2O + 5-Methylthioadenosine ⇌ Adenine + 5-Methylthio-D-ribose | cytosol | 3.2.2.16, 3.2.2.9 | AZC_RS19060 | -
S-Adenosyl-L-homocysteine homocysteinylribohydrolase | H2O + S-Adenosyl-homocysteine ⇌ Adenine + S-Ribosylhomocysteine | cytosol | 3.2.2.9 | AZC_RS19060 | -
L-methionine:oxidized-thioredoxin S-oxidoreductase | H2O + L-Methionine + trdox ⇌ L-Methionine S-oxide + trdrd | cytosol | 1.8.4.13, 1.8.4.14 | AZC_RS03455 | -
O-acetyl-L-homoserine acetate-lyase (L-homocysteine forming) | H2S2O3 + O-Acetyl-L-homoserine + trdrd → Acetate + H+ + Sulfite + Homocysteine + trdox | cytosol | - | AZC_RS11290 and AZC_RS20625 and AZC_RS11285 and AZC_RS16705 | -
S-Adenosyl-L-homocysteine hydrolase | H2O + S-Adenosyl-homocysteine ⇌ Homocysteine + Adenosine | cytosol | 3.3.1.1 | AZC_RS20730 | -
2-keto-4-methylthiobutyrate transamination | L-Glutamate + 4-methylthio 2-oxobutyrate ⇌ 2-Oxoglutarate + L-Methionine | cytosol | 2.6.1.5, 2.6.1.57 | AZC_RS08165 | -
O-acetyl-L-homoserine:hydrogen sulfide S-(3-amino-3-carboxypropyl)transferase | H2S + O-Acetyl-L-homoserine → Acetate + Homocysteine | cytosol | 2.5.1.49, 4.2.99.10 | AZC_RS11290 and AZC_RS20625 and AZC_RS11285 and AZC_RS16705 | -
Acetyl-CoA:L-homoserine O-acetyltransferase | Acetyl-CoA + L-Homoserine → CoA + O-Acetyl-L-homoserine | cytosol | 2.3.1.31 | AZC_RS15630 and AZC_RS01160 and AZC_RS12055 | -

Genes: AZC_RS17795, AZC_RS17435, AZC_RS19060, AZC_RS14610, AZC_RS03625, AZC_RS00140, AZC_RS11290, AZC_RS20625, AZC_RS11285, AZC_RS16705, AZC_RS08210, AZC_RS00075, AZC_RS03455, AZC_RS15630, AZC_RS01160, AZC_RS12055, AZC_RS08165, AZC_RS22260, AZC_RS12840, AZC_RS20730